Results_151015_negative_control_0.25_iMM904_NADcorrected_1127_FTHFLm (tlawrence3/Tasmanian-Devil), a genome-scale metabolic model of Saccharomyces cerevisiae S288C: subsystems with one or two reactions
The model file names no subsystems; reactions are grouped by the subsystem or pathway that their identifiers have in BiGG, VMH, KEGG or MetaCyc, so a group may be only a fragment of its pathway.

1. Exo 1 3 beta glucan glucohydrase
   1 3 beta D Glucan + H2O -> D_Glucose  (extracellular space)
   Genes: SPR1 [YOR190W] or EXG2 [YDR261C] or EXG1 [YLR300W]
Subsystem: Starch and sucrose metabolism

1. 2 HydroxybutyrateNAD oxidoreductase, EC 1.1.1.27
   2_Hydroxybutyrate + NAD+ <-> 2_Oxobutanoate + H + Nicotinamide adenine dinucleotide reduced  (cytosol)
Subsystem: Propanoate metabolism

1. 3 Hexaprenyl 4 hydroxy 5 methoxybenzoate decarboxylase  mitochondrial, EC 4.1.1
   3 Hexaprenyl 4 hydroxy 5 methoxybenzoate -> 2 Hexaprenyl 6 methoxyphenol + CO2  (mitochondrion)
2. 3 Hexaprenyl 4 5 dihydroxybenzoate hydroxylase  mitochondrial
   3 Hexaprenyl 4 hydroxybenzoate + 0.5 O2 -> 3 Hexaprenyl 4 5 dihydroxybenzoate  (cytosol)
Subsystem: Quinone Biosynthesis

1. 4 Aminobenzoate mitochondrial transport via diffusion
   4_Aminobenzoate [cytosol] <-> 4_Aminobenzoate [extracellular space]
Subsystem: Transport of unknown mechanism

1. 5 Aminolevulinate mitochondrial transport
   5 Amino 4 oxopentanoate [cytosol] <-> 5 Amino 4 oxopentanoate [mitochondrion]
2. Protoporphyrinogen IX mitochondrial transport
   Protoporphyrinogen_IX [cytosol] <-> Protoporphyrinogen_IX [mitochondrion]
Subsystem: Heme Biosynthesis

1. 4 acetamidobutyrate deacetylase, EC 3.5.1.63
   4_Acetamidobutanoate + H2O -> 4_Aminobutanoate + Acetate  (cytosol)
Subsystem: Other Amino Acid Metabolism

1. 2 aminoadipate transaminase, EC 2.6.1.39
   2_Oxoadipate + L_Glutamate <-> L 2 Aminoadipate + 2_Oxoglutarate  (cytosol)
Subsystem: Lysine metabolism

1. Acid phosphatase  extracellular  secreted, EC 3.1.3.102, 3.1.3.2
   FMN + H2O -> Phosphate + Riboflavin  (extracellular space)
   Genes: PHO5 [YBR093C] or PHO11 [YAR071W]
Subsystem: Riboflavin metabolism

1. Adenylate kinase  mitochondrial, EC 2.7.4.3
   AMP + ATP <-> 2 ADP  (mitochondrion)
   Genes: ADK2 [YER170W]
2. Nucleoside diphosphate kinase  ATPIDP, EC 2.7.4.6
   ATP + IDP <-> ADP + ITP  (cytosol)
   Genes: YNK1 [YKL067W]
Subsystem: Purine metabolism

1. Phosphoribosylaminoimidazole carboxylase, EC 4.1.1.21
   5 amino 1 5 phospho D ribosyl imidazole + CO2 <-> 5 amino 1 5 phospho D ribosyl imidazole 4 carboxylate + H  (cytosol)
   Genes: ADE2 [YOR128C]
Subsystem: IMP Biosynthesis

1. Urea carboxylase, EC 6.3.4.6
   ATP + Bicarbonate + Urea <-> ADP + Allophanate + H + Phosphate  (cytosol)
   Genes: DUR12 [YBR208C]
2. Allophanate hydrolase, EC 3.5.1.54
   Allophanate + H2O + 3 H -> 2 CO2 + 2 Ammonium  (cytosol)
   Genes: DUR12 [YBR208C]
Subsystem: Nitrogen metabolism

1. Arabinose reductase, EC 1.1.1.2, 1.1.1.21
   L_Arabinose + H + Nicotinamide adenine dinucleotide phosphate reduced -> L_Arabinitol + NADP+  (cytosol)
   Genes: GRE3 [YHR104W]
2. Xylitol dehydrogenase  D xyulose forming, EC 1.1.1.14, 1.1.1.9
   NAD+ + Xylitol -> H + Nicotinamide adenine dinucleotide reduced + D_Xylulose  (cytosol)
   Genes: XYL2 [YLR070C]
Subsystem: Pentose and glucuronate interconversions

1. L asparaginase  extracellular, EC 3.5.1.1, 3.5.1.38, 3.5.5.4
   L_Asparagine + H2O -> L_Aspartate + Ammonium  (extracellular space)
   Genes: ASP3-4 [YLR160C] or ASP3-3 [YLR158C] or ASP3-2 [YLR157C] or ASP3-1 [YLR155C]
Subsystem: Asparagine metabolism

1. R_ASPKi
   L_Aspartate + ATP -> 4 Phospho L aspartate + ADP  (cytosol)
   Genes: HOM3 [YER052C]
2. R_THRAi
   L_Threonine -> Acetaldehyde + Glycine  (cytosol)
   Genes: GLY1 [YEL046C]
Subsystem: Glycine, serine, alanine, and threonine metabolism

1. ATP maintenance requirement, EC 3.6.1.15, 3.6.1.3, 3.6.1.5
   ATP + H2O -> ADP + H + Phosphate  (cytosol)
Subsystem: Biomass and maintenance functions

1. R R  butanediol dehydrogenase, EC 1.1.1.4
   R R 2 3 Butanediol + NAD+ <-> R Acetoin + H + Nicotinamide adenine dinucleotide reduced  (cytosol)
   Genes: BDH1 [YAL060W]
2. HCO3 equilibration reaction, EC 4.2.1.1
   CO2 + H2O <-> H + Bicarbonate  (cytosol)
Subsystem: Butanoate metabolism

1. C s24 sterol reductase  endoplamic reticular, EC 1.3.1.71
   Ergosta 5 7 22 24 28 tetraen 3beta ol + H + Nicotinamide adenine dinucleotide phosphate reduced -> Ergosterol + NADP+  (endoplasmic reticulum)
   Genes: ERG4 [YGL012W]
Subsystem: Steroid biosynthesis

1. Citrate synthase, EC 2.3.3.1, 2.3.3.16, 2.3.3.3
   Acetyl_CoA + H2O + Oxaloacetate -> Citrate + Coenzyme_A + H  (mitochondrion)
   Genes: CIT1 [YNR001C] or CIT3 [YPR001W]
Subsystem: Citric Acid Cycle

1. CTP synthase  NH3, EC 6.3.4.2
   ATP + Ammonium + UTP -> ADP + CTP + 2 H + Phosphate  (cytosol)
   Genes: URA7 [YBL039C] or URA8 [YJR103W]
Subsystem: Nucleotide Metabolism

1. DCMP deaminase, EC 3.5.4.12
   dCMP + H2O + H <-> dUMP + Ammonium  (cytosol)
   Genes: DCD1 [YHR144C]
Subsystem: Pyrimidine metabolism

1. Oleoyl CoA desaturase  n C181CoA   n C182CoA
   H + Nicotinamide adenine dinucleotide phosphate reduced + O2 + Octadecenoyl CoA n C181CoA -> 2 H2O + NADP+ + Octadecynoyl CoA n C182CoA  (cytosol)
2. Fatty acid  CoA ligase  octadecynoate
   ATP + Coenzyme_A + octadecadienoate n C182 <-> AMP + Octadecynoyl CoA n C182CoA + Diphosphate  (cytosol)
   Genes: FAA1 [YOR317W] or FAA4 [YMR246W] or FAA3 [YIL009W]
Subsystem: Fatty acid biosynthesis

1. Fatty acid  CoA ligase  tetradecanoate
   ATP + Coenzyme_A + tetradecanoate n C140 <-> AMP + Diphosphate + Tetradecanoyl CoA n C140CoA  (cytosol)
   Genes: FAA1 [YOR317W] or FAA3 [YIL009W] or FAA4 [YMR246W]
Subsystem: Fatty Acid Degradation

1. Fatty acid synthase  n C120, EC 2.3.1.85
   Decanoate n C100 + 3 H + Malonyl_CoA + 2 Nicotinamide adenine dinucleotide phosphate reduced -> CO2 + Coenzyme_A + Dodecanoate n C120 + H2O + 2 NADP+  (cytosol)
   Genes: ACB1 [YGR037C] and ACC1 [YNR016C] and (FAS1 [YKL182W] and FAS2 [YPL231W])
2. Fatty acid synthase  n C140, EC 2.3.1.85
   Dodecanoate n C120 + 3 H + Malonyl_CoA + 2 Nicotinamide adenine dinucleotide phosphate reduced -> CO2 + Coenzyme_A + H2O + 2 NADP+ + tetradecanoate n C140  (cytosol)
   Genes: ACB1 [YGR037C] and ACC1 [YNR016C] and (FAS1 [YKL182W] and FAS2 [YPL231W])
Subsystem: Fatty Acid Metabolism

1. Formate dehydrogenase, EC 1.2.1.2
   Formate + NAD+ -> CO2 + Nicotinamide adenine dinucleotide reduced  (cytosol)
   Genes: FDH1 [YOR388C] or FDH2 [YPL275W] or YPL276W
Subsystem: Methane metabolism

1. L glutamate 5 semialdehyde dehydratase  reversible  mitochondrial
   L Glutamate 5 semialdehyde <-> 1 Pyrroline 5 carboxylate + H2O + H  (mitochondrion)
2. D1 pyrroline 5 carboxylate dehydrogenase  mitochondrial, EC 1.5.1.12
   L Glutamate 5 semialdehyde + H2O + NADP+ -> L_Glutamate + 2 H + Nicotinamide adenine dinucleotide phosphate reduced  (mitochondrion)
   Genes: PUT2 [YHR037W]
Subsystem: Proline Metabolism

1. R_GALK
   ATP + D_Galactose -> ADP + alpha D Galactose 1 phosphate + H  (cytosol)
   Genes: GAL1 [YBR020W]
2. R_GALU
   D Glucose 1 phosphate + H + UTP <-> Diphosphate + UDPglucose  (cytosol)
   Genes: UGP1 [YKL035W] or YHL012W
Subsystem: Galactose metabolism

1. R_GARFTi
   10_Formyltetrahydrofolate + N1 5 Phospho D ribosyl glycinamide -> N2 Formyl N1 5 phospho D ribosyl glycinamide + H + 5 6 7 8 Tetrahydrofolate  (cytosol)
   Genes: ADE8 [YDR408C]
2. R_PRASCS
   5 amino 1 5 phospho D ribosyl imidazole 4 carboxylate + L_Aspartate + ATP <-> S 2 5 Amino 1 5 phospho D ribosyl imidazole 4 carboxamidosuccinate + ADP + H + Phosphate  (cytosol)
   Genes: ADE1 [YAR015W]
Subsystem: Purine synthesis

1. Glutamine-fructose-6-phosphate transaminase, EC 2.6.1.16
   D Fructose 6 phosphate + L_Glutamine -> D Glucosamine 6 phosphate + L_Glutamate  (cytosol)
   Genes: YMR085W or GFA1 [YKL104C] or YMR084W
Subsystem: Cell Envelope Biosynthesis

1. Geranylgeranyltranstransferase, EC 2.5.1.81
   Geranylgeranyl_diphosphate + Isopentenyl_diphosphate -> all trans Pentaprenyl diphosphate + Diphosphate  (cytosol)
Subsystem: Terpenoid backbone biosynthesis

1. Glycine hydroxymethyltransferase, reversible, EC 2.1.2.1
   L_Serine + 5 6 7 8 Tetrahydrofolate <-> Glycine + H2O + 5 10 Methylenetetrahydrofolate  (cytosol)
   Genes: SHM2 [YLR058C]
2. L-serine deaminase, EC 4.3.1.15, 4.3.1.17, 4.3.1.19
   L_Serine -> Ammonium + Pyruvate  (cytosol)
   Genes: CHA1 [YCL064C] or SDL1 [YIL168W]
Subsystem: Glycine and Serine Metabolism

1. R_GTHP
   2 Reduced_glutathione + Hydrogen_peroxide <-> Oxidized_glutathione + 2 H2O  (cytosol)
   Genes: GRX2 [YDR513W] or GRX1 [YCL035C] or GPX2 [YBR244W] or HYR1 [YIR037W] or GPX1 [YKL026C]
Subsystem: Glutathione metabolism

1. HCO3 equilibration reaction, EC 4.2.1.1
   CO2 + H2O <-> H + Bicarbonate  (mitochondrion)
Subsystem: Urea cycle/amino group metabolism

1. HCO3 equilibrium reaction  nuclear, EC 4.2.1.1
   CO2 + H2O <-> H + Bicarbonate  (nucleus)
Subsystem: --

1. NAD kinase  mitochondrial, EC 2.7.1.23
   ATP + NAD+ -> ADP + H + NADP+  (mitochondrion)
   Genes: YEF1 [YEL041W] or UTR1 [YJR049C] or POS5 [YPL188W]
2. NADP phosphatase, EC 3.1.3.-, 3.1.3.1, 3.1.3.2
   H2O + NADP+ -> NAD+ + Phosphate  (mitochondrion)
Subsystem: NAD Biosynthesis

1. Phospholipase B  phosphatidylcholine   yeast specific
   H2O + 0.005 Phosphatidylcholine yeast specific -> 0.02 Decanoate n C100 + 0.06 Dodecanoate n C120 + 0.5 sn Glycero 3 phosphocholine + H + 0.27 Hexadecanoate n C160 + 0.17 Hexadecenoate n C161 + 0.05 octadecanoate n C180 + 0.24 octadecenoate n C181 + 0.09 octadecadienoate n C182 + 0.1 tetradecanoate n C140  (cytosol)
   Genes: NTE1 [YML059C]
2. Phospholipase D  yeast specific
   H2O + 0.01 Phosphatidylcholine yeast specific -> Choline + H + 0.01 Phosphatidate yeast specific  (cytosol)
   Genes: SPO14 [YKR031C]
Subsystem: Phospholipid Metabolism

1. Inorganic diphosphatase, EC 3.6.1.1
   H2O + Diphosphate -> H + 2 Phosphate  (cytosol)
   Genes: IPP1 [YBR011C]
Subsystem: Anaplerotic Reactions

1. Phenylpyruvate decarboxylase, EC 4.1.1.-, 4.1.1.43
   H + Phenylpyruvate -> CO2 + Phenylacetaldehyde  (cytosol)
   Genes: PDC1 [YLR044C] or PDC5 [YLR134W] or PDC6 [YGR087C] or ARO10 [YDR380W]
Subsystem: Aromatic Compounds Degradation, Phenylacetyl CoA Catabolom

1. Pyruvate peroxisomal transport via proton symport
   H [cytosol] + Pyruvate [cytosol] <-> H [peroxisome] + Pyruvate [peroxisome]
Subsystem: D-Alanine metabolism

1. R_SERATi
   Acetyl_CoA + L_Serine -> O Acetyl L serine + Coenzyme_A  (cytosol)
Subsystem: Methionine and cysteine metabolism